One subsystem of AGORA2 Pseudomonas putida ND6, a genome-scale metabolic model of Pseudomonas putida ND6, version 2.01: 30 reactions and 19 genes.
Reactions are grouped by the subsystem they have in other AGORA2 strains.

reaction | equation | compartment | EC | gene rule | PMID
3-deoxy-D-manno-octulosonic-acid 8-phosphate synthease, reversible | D-Arabinose 5-phosphate + Water + Phosphoenolpyruvate <-> 3-Deoxy-D-manno-octulosonate 8-phosphate + hydrogenphosphate | cytoplasm | 2.5.1.55 | YSA_RS06985 or YSA_RS05940 | -
3-deoxy-manno-octulosonate-8-phosphatase | Water + 3-Deoxy-D-manno-octulosonate 8-phosphate -> 3-Deoxy-D-manno-2-octulosonate + hydrogenphosphate | cytoplasm | 3.1.3.45 | YSA_RS18240 | -
3-deoxy-manno-octulosonate cytidylyltransferase | CTP + 3-Deoxy-D-manno-2-octulosonate -> CMP-3-deoxy-D-manno-octulosonate + Diphosphate | cytoplasm | 2.7.7.38 | YSA_RS05400 | -
3-deoxy-D-manno-octulosonic acid transferase | CMP-3-deoxy-D-manno-octulosonate + KDO-lipid IV(A) <-> CMP + proton + KDO(2)-lipid IV(A) | cytoplasm | 2.4.99.13 | - | -
Endotoxin Synthesis (lauroyl transferase) | Dodecanoyl-ACP (n-C12:0ACP) + KDO(2)-lipid IV(A) -> acyl carrier protein + KDO(2)-lipid IV(A) with laurate | cytoplasm | 2.3.1.- | YSA_RS13330 or YSA_RS06335 | -
Endotoxin Synthesis (myristoyl transferase) | KDO(2)-lipid IV(A) with laurate + Myristoyl-ACP (n-C14:0ACP) -> acyl carrier protein + KDO(2)-lipid (A) | cytoplasm | 2.3.1.- | - | -
heptosyltransferase I (LPS core synthesis) | ADP-L-glycero-D-manno-heptose + KDO(2)-lipid (A) -> ADP + proton + heptosyl-kdo2-lipidA | cytoplasm | 2.4.1.- | YSA_RS14875 | -
heptosyltransferase II (LPS core synthesis) | ADP-L-glycero-D-manno-heptose + heptosyl-kdo2-lipidA -> ADP + proton + heptosyl-heptosyl-kdo2-lipidA | cytoplasm | 2.4.1.- | YSA_RS14870 | -
LPS heptose kinase I (LPS core synthesis) | ATP + heptosyl-heptosyl-kdo2-lipidA -> ADP + proton + phospho-heptosyl-heptosyl-kdo2-lipidA | cytoplasm | 2.7.1.166 | YSA_RS14885 | -
heptosyltransferase III (LPS core synthesis) | ADP-L-glycero-D-manno-heptose + phospho-heptosyl-heptosyl-kdo2-lipidA -> ADP + proton + heptosyl-phospho-heptosyl-heptosyl-kdo2-lipidA | cytoplasm | 2.4.1.- | - | -
LPS heptose kinase II (LPS core synthesis) | ATP + heptosyl-phospho-heptosyl-heptosyl-kdo2-lipidA -> ADP + proton + phospho-heptosyl-phospho-heptosyl-heptosyl-kdo2-lipidA | cytoplasm | 2.7.1.167 | - | -
3-deoxy-D-manno-octulosonic acid transferase III (LPS core biosynthesis) | CMP-3-deoxy-D-manno-octulosonate + phospho-heptosyl-phospho-heptosyl-heptosyl-kdo2-lipidA -> CMP + proton + kdo-phospho-heptosyl-phospho-heptosyl-heptosyl-kdo2-lipidA | cytoplasm | 2.4.99.12 | YSA_RS26495 | -
rhamnosyltransferase I (LPS core biosynthesis) | dTDP-L-rhamnose + kdo-phospho-heptosyl-phospho-heptosyl-heptosyl-kdo2-lipidA -> dTDP + proton + inner core oligosaccharide lipid A (E coli) | cytoplasm | 2.4.1.- | - | -
glucosyltransferase I (LPS core synthesis) | inner core oligosaccharide lipid A (E coli) + UDPglucose -> glucosyl-inner core oligosaccharide lipid A + proton + UDP | cytoplasm | 2.4.1.- | YSA_RS14880 | -
galactosyltransferase I (LPS core synthesis) | glucosyl-inner core oligosaccharide lipid A + UDPglucose -> galactosyl-glucosyl-inner core oligosaccharide lipid A + proton + UDP | cytoplasm | 2.4.1.- | - | -
glucosyltransferase II (LPS core synthesis) | galactosyl-glucosyl-inner core oligosaccharide lipid A + UDPglucose -> glucosyl-galactosyl-glucosyl-inner core oligosaccharide lipid A + proton + UDP | cytoplasm | 2.4.1.- | - | -
glucosyltransferase III (LPS core synthesis) | glucosyl-galactosyl-glucosyl-inner core oligosaccharide lipid A + UDPglucose -> glucosyl-glucosyl-galactosyl-glucosyl-inner core oligosaccharide lipid A + proton + UDP | cytoplasm | 2.4.1.- | - | -
heptosyltransferase IV (LPS core synthesis) | ADP-L-glycero-D-manno-heptose + glucosyl-glucosyl-galactosyl-glucosyl-inner core oligosaccharide lipid A -> ADP + core oligosaccharide lipid A + proton | cytoplasm | 2.4.1.56 | - | -
3-deoxy-D-manno-octulosonic acid transferase | CMP-3-deoxy-D-manno-octulosonate + 2,3,23-Tetrakis(beta-hydroxymyristoyl)-D-glucosaminyl-1,6-beta-D-glucosamine 1,4-bisphosphate -> CMP + proton + KDO-lipid IV(A) | cytoplasm | 2.4.99.12 | - | -
sedoheptulose 7-phosphate isomerase (reversible) | Sedoheptulose 7-phosphate <-> D-Glycero-D-manno-heptose 7-phosphate | cytoplasm | 5.3.1.- | - | -
D-glycero-D-manno-heptose 7-phosphate kinase | ATP + D-Glycero-D-manno-heptose 7-phosphate -> ADP + D-Glycero-D-manno-heptose 1,7-bisphosphate + proton | cytoplasm | 2.7.1.167, 2.7.7.70 | - | -
D-glycero-D-manno-heptose 1,7-bisphosphate phosphatase | D-Glycero-D-manno-heptose 1,7-bisphosphate + Water -> D-Glycero-D-manno-heptose 1-phosphate + hydrogenphosphate | cytoplasm | 3.1.3.82, 3.1.3.83 | YSA_RS13310 | -
D-glycero-D-manno-hepose 1-phosphate adenyltransferase | ATP + D-Glycero-D-manno-heptose 1-phosphate + proton -> ADP-D-glycero-D-manno-heptose + Diphosphate | cytoplasm | 2.7.1.167, 2.7.7.70 | - | -
ADP-D-glycero-D-manno-heptose epimerase | ADP-D-glycero-D-manno-heptose -> ADP-L-glycero-D-manno-heptose | cytoplasm | 5.1.3.20 | - | -
dTDP-4-dehydrorhamnose reductase, reversible | dTDP-4-dehydro-6-deoxy-L-mannose(2-) + proton + Nicotinamide adenine dinucleotide phosphate - reduced <-> dTDP-L-rhamnose + Nicotinamide adenine dinucleotide phosphate | cytoplasm | 1.1.1.133 | YSA_RS06050 or YSA_RS15740 | -
UDP-3-O-acetylglucosamine deacetylase | Water + UDP-3-O-(3-hydroxytetradecanoyl)-N-acetylglucosamine -> Acetate + UDP-3-O-(3-hydroxytetradecanoyl)-D-glucosamine | cytoplasm | 3.5.1.108 | YSA_RS08085 | -
UDP-3-O-(3-hydroxymyristoyl)glucosamine acyltransferase | (R)-3-Hydroxytetradecanoyl-[acyl-carrier protein] + UDP-3-O-(3-hydroxytetradecanoyl)-D-glucosamine -> acyl carrier protein + proton + UDP-2,3-bis(3-hydroxytetradecanoyl)glucosamine | cytoplasm | 2.3.1.191 | YSA_RS07030 | -
Lipid A disaccaride synthase | 2,3-Bis(3-hydroxytetradecanoyl)-beta-D-glucosaminyl 1-phosphate + UDP-2,3-bis(3-hydroxytetradecanoyl)glucosamine -> proton + Lipid A Disaccharide + UDP | cytoplasm | 2.4.1.182 | YSA_RS07015 | -
Tetraacyldisaccharide 4kinase | ATP + Lipid A Disaccharide -> ADP + proton + 2,3,23-Tetrakis(beta-hydroxymyristoyl)-D-glucosaminyl-1,6-beta-D-glucosamine 1,4-bisphosphate | cytoplasm | 2.7.1.130 | YSA_RS05410 | -
UDP-sugar hydrolase | Water + UDP-2,3-bis(3-hydroxytetradecanoyl)glucosamine -> 2 proton + 2,3-Bis(3-hydroxytetradecanoyl)-beta-D-glucosaminyl 1-phosphate + UMP | cytoplasm | 3.6.1.45 | YSA_RS25855 | -

Subsystem: Lipopolysaccharide biosynthesis